# Biosynthesis of amino acids - Dietzia psychralcaliphila
KEGG pathway dpc01230
Organism: Dietzia psychralcaliphila (Prokaryotes > Bacteria > Actinomycetota > Dietzia)
Projected from a reference pathway through KEGG orthologs, so not all of it need apply to this organism.
Class: Pathway map

This map presents a modular architecture of the biosynthesis pathways of twenty amino acids, which may be viewed as consisting of the core part and its extensions. The core part is the KEGG module for conversion of three-carbon compounds from glyceraldehyde-3P to pyruvate, together with the pathways around serine and glycine. This KEGG module is the most conserved one in the KEGG MODULE database and is found in almost all the completely sequenced genomes. The extensions are the pathways containing the reaction modules RM001, RM033, RM032, and RM002 for biosynthesis of branched-chain amino acids (left) and basic amino acids (bottom), and the pathways for biosynthesis of histidine and aromatic amino acids (top right). It is interesting to note that the so-called essential amino acids that cannot be synthesized in human and other organisms generally appear in these extensions. Furthermore, the bottom extension of basic amino acids appears to be most divergent containing multiple pathways for lysine biosynthesis and multiple gene sets for arginine biosynthesis.

## Valine/isoleucine biosynthesis, pyruvate => valine / 2-oxobutanoate => isoleucine (module M00019, complete in this genome)
1. Pyruvate => (S)-2-Acetolactate. (S)-2-Acetolactate + CO2 <=> 2 Pyruvate (R00226, EC 2.2.1.6). Catalysed by acetolactate synthase I/II/III large subunit: A6048_09660; acetolactate synthase I/III small subunit: A6048_09655.
2. (S)-2-Acetolactate <=> 3-Hydroxy-3-methyl-2-oxobutanoic acid (R05071, EC 1.1.1.86). Catalysed by ketol-acid reductoisomerase: A6048_09650.
3. 3-Hydroxy-3-methyl-2-oxobutanoic acid => (R)-2,3-Dihydroxy-3-methylbutanoate. (R)-2,3-Dihydroxy-3-methylbutanoate + NADP+ <=> 3-Hydroxy-3-methyl-2-oxobutanoic acid + NADPH + H+ (R04440, EC 1.1.1.86). Catalysed by ketol-acid reductoisomerase: A6048_09650.
- Alternative to steps 2-3: (S)-2-Acetolactate => (R)-2,3-Dihydroxy-3-methylbutanoate. (R)-2,3-Dihydroxy-3-methylbutanoate + NADP+ <=> (S)-2-Acetolactate + NADPH + H+ (R04439, EC 1.1.1.86). Catalysed by ketol-acid reductoisomerase: A6048_09650.
4. (R)-2,3-Dihydroxy-3-methylbutanoate => 3-Methyl-2-oxobutanoic acid. (R)-2,3-Dihydroxy-3-methylbutanoate <=> 3-Methyl-2-oxobutanoic acid + H2O (R04441, EC 4.2.1.9). Catalysed by dihydroxy-acid dehydratase: A6048_09670, A6048_10315.
5. 3-Methyl-2-oxobutanoic acid <=> L-Valine. L-Valine + 2-Oxoglutarate <=> 3-Methyl-2-oxobutanoic acid + L-Glutamate (R01214, EC 2.6.1.42). Catalysed by branched-chain amino acid aminotransferase: A6048_06140.
6. New starting compound: 2-Oxobutanoate => (S)-2-Aceto-2-hydroxybutanoate. Pyruvate + 2-Oxobutanoate <=> (S)-2-Aceto-2-hydroxybutanoate + CO2 (R08648, EC 2.2.1.6). Catalysed by acetolactate synthase I/II/III large subunit: A6048_09660; acetolactate synthase I/III small subunit: A6048_09655.
7. (S)-2-Aceto-2-hydroxybutanoate <=> (R)-3-Hydroxy-3-methyl-2-oxopentanoate (R05069, EC 1.1.1.86). Catalysed by ketol-acid reductoisomerase: A6048_09650.
8. (R)-3-Hydroxy-3-methyl-2-oxopentanoate => (R)-2,3-Dihydroxy-3-methylpentanoate. (R)-2,3-Dihydroxy-3-methylpentanoate + NADP+ <=> (R)-3-Hydroxy-3-methyl-2-oxopentanoate + NADPH + H+ (R05068, EC 1.1.1.86). Catalysed by ketol-acid reductoisomerase: A6048_09650.
9. (R)-2,3-Dihydroxy-3-methylpentanoate => (S)-3-Methyl-2-oxopentanoic acid. (R)-2,3-Dihydroxy-3-methylpentanoate <=> (S)-3-Methyl-2-oxopentanoic acid + H2O (R05070, EC 4.2.1.9). Catalysed by dihydroxy-acid dehydratase: A6048_09670, A6048_10315.
10. (S)-3-Methyl-2-oxopentanoic acid <=> L-Isoleucine. L-Isoleucine + 2-Oxoglutarate <=> (S)-3-Methyl-2-oxopentanoic acid + L-Glutamate (R02199, EC 2.6.1.42). Catalysed by branched-chain amino acid aminotransferase: A6048_06140.

## Lysine biosynthesis, succinyl-DAP pathway, aspartate => lysine (module M00016, complete in this genome)
1. L-Aspartate => 4-Phospho-L-aspartate. ATP + L-Aspartate <=> ADP + 4-Phospho-L-aspartate (R00480, EC 2.7.2.4). Catalysed by aspartate kinase: A6048_02015.
2. 4-Phospho-L-aspartate => L-Aspartate 4-semialdehyde. L-Aspartate 4-semialdehyde + Orthophosphate + NADP+ <=> 4-Phospho-L-aspartate + NADPH + H+ (R02291, EC 1.2.1.11). Catalysed by aspartate-semialdehyde dehydrogenase: A6048_02025.
3. L-Aspartate 4-semialdehyde => (2S,4S)-4-Hydroxy-2,3,4,5-tetrahydrodipicolinate. L-Aspartate 4-semialdehyde + Pyruvate <=> (2S,4S)-4-Hydroxy-2,3,4,5-tetrahydrodipicolinate + H2O (R10147, EC 4.3.3.7). Catalysed by 4-hydroxy-tetrahydrodipicolinate synthase: A6048_09110, A6048_16270, A6048_17115.
4. (2S,4S)-4-Hydroxy-2,3,4,5-tetrahydrodipicolinate => 2,3,4,5-Tetrahydrodipicolinate. 2,3,4,5-Tetrahydrodipicolinate + NAD+ + H2O <=> (2S,4S)-4-Hydroxy-2,3,4,5-tetrahydrodipicolinate + NADH + H+ (R04198, EC 1.17.1.8). Catalysed by 4-hydroxy-tetrahydrodipicolinate reductase: A6048_09130, A6048_14150. Alternatively: 2,3,4,5-Tetrahydrodipicolinate + NADP+ + H2O <=> (2S,4S)-4-Hydroxy-2,3,4,5-tetrahydrodipicolinate + NADPH + H+ (R04199, EC 1.17.1.8). Catalysed by 4-hydroxy-tetrahydrodipicolinate reductase: A6048_09130, A6048_14150.
5. 2,3,4,5-Tetrahydrodipicolinate => N-Succinyl-2-L-amino-6-oxoheptanedioate. Succinyl-CoA + 2,3,4,5-Tetrahydrodipicolinate + H2O <=> CoA + N-Succinyl-2-L-amino-6-oxoheptanedioate (R04365, EC 2.3.1.117). Catalysed by 2,3,4,5-tetrahydropyridine-2,6-dicarboxylate N-succinyltransferase: A6048_10105.
6. N-Succinyl-2-L-amino-6-oxoheptanedioate => N-Succinyl-LL-2,6-diaminoheptanedioate. N-Succinyl-LL-2,6-diaminoheptanedioate + 2-Oxoglutarate <=> N-Succinyl-2-L-amino-6-oxoheptanedioate + L-Glutamate (R04475, EC 2.6.1.17). Catalysed by acetylornithine/N-succinyldiaminopimelate aminotransferase: A6048_07100; N-succinyldiaminopimelate aminotransferase: A6048_16000.
7. N-Succinyl-LL-2,6-diaminoheptanedioate => LL-2,6-Diaminoheptanedioate. N-Succinyl-LL-2,6-diaminoheptanedioate + H2O <=> Succinate + LL-2,6-Diaminoheptanedioate (R02734, EC 3.5.1.18). Catalysed by succinyl-diaminopimelate desuccinylase: A6048_10100.
8. LL-2,6-Diaminoheptanedioate <=> meso-2,6-Diaminoheptanedioate (R02735, EC 5.1.1.7). Catalysed by diaminopimelate epimerase: A6048_09015.
9. meso-2,6-Diaminoheptanedioate => L-Lysine. meso-2,6-Diaminoheptanedioate <=> L-Lysine + CO2 (R00451, EC 4.1.1.20). Catalysed by diaminopimelate decarboxylase: A6048_09905.

## Glycolysis, core module involving three-carbon compounds (module M00002, complete in this genome)
1. Glycerone phosphate <=> D-Glyceraldehyde 3-phosphate. D-Glyceraldehyde 3-phosphate <=> Glycerone phosphate (R01015, EC 5.3.1.1). Catalysed by triosephosphate isomerase (TIM): A6048_08530.
2. D-Glyceraldehyde 3-phosphate <=> 3-Phospho-D-glyceroyl phosphate. D-Glyceraldehyde 3-phosphate + Orthophosphate + NAD+ <=> 3-Phospho-D-glyceroyl phosphate + NADH + H+ (R01061, EC 1.2.1.12). Catalysed by glyceraldehyde 3-phosphate dehydrogenase (phosphorylating): A6048_08540.
3. 3-Phospho-D-glyceroyl phosphate <=> 3-Phospho-D-glycerate. ATP + 3-Phospho-D-glycerate <=> ADP + 3-Phospho-D-glyceroyl phosphate (R01512, EC 2.7.2.3). Catalysed by phosphoglycerate kinase: pgk (A6048_08535).
4. 3-Phospho-D-glycerate <=> 2-Phospho-D-glycerate. 2-Phospho-D-glycerate <=> 3-Phospho-D-glycerate (R01518, EC 5.4.2.11). Catalysed by 2,3-bisphosphoglycerate-dependent phosphoglycerate mutase: gpmA (A6048_14320).
5. 2-Phospho-D-glycerate <=> Phosphoenolpyruvate. 2-Phospho-D-glycerate <=> Phosphoenolpyruvate + H2O (R00658, EC 4.2.1.11). Catalysed by enolase 1/2/3: eno (A6048_11065).
6. Phosphoenolpyruvate => Pyruvate. ATP + Pyruvate <=> ADP + Phosphoenolpyruvate (R00200, EC 2.7.1.40). Catalysed by pyruvate kinase: A6048_01340, A6048_06895.

## Threonine biosynthesis, aspartate => homoserine => threonine (module M00018, complete in this genome)
1. L-Aspartate => 4-Phospho-L-aspartate. Reaction R00480 (A6048_02015), as in step 1 of module M00016.
2. 4-Phospho-L-aspartate => L-Aspartate 4-semialdehyde. Reaction R02291 (A6048_02025), as in step 2 of module M00016.
3. L-Aspartate 4-semialdehyde => L-Homoserine. L-Homoserine + NAD+ <=> L-Aspartate 4-semialdehyde + NADH + H+ (R01773, EC 1.1.1.3). Catalysed by homoserine dehydrogenase: A6048_09900. Alternatively: L-Homoserine + NADP+ <=> L-Aspartate 4-semialdehyde + NADPH + H+ (R01775, EC 1.1.1.3). Catalysed by homoserine dehydrogenase: A6048_09900.
4. L-Homoserine => O-Phospho-L-homoserine. ATP + L-Homoserine <=> ADP + O-Phospho-L-homoserine (R01771, EC 2.7.1.39). Catalysed by homoserine kinase: A6048_09890.
5. O-Phospho-L-homoserine => L-Threonine. O-Phospho-L-homoserine + H2O <=> L-Threonine + Orthophosphate (R01466, EC 4.2.3.1). Catalysed by threonine synthase: A6048_09895.

## Ornithine biosynthesis, glutamate => ornithine (module M00028, complete in this genome)
1. L-Glutamate => N-Acetyl-L-glutamate. Acetyl-CoA + L-Glutamate <=> CoA + N-Acetyl-L-glutamate (R00259, EC 2.3.1.1). Catalysed by glutamate N-acetyltransferase / amino-acid N-acetyltransferase: A6048_15660; N-acetylglutamate synthase: A6048_14655.
2. N-Acetyl-L-glutamate => N-Acetyl-L-glutamate 5-phosphate. ATP + N-Acetyl-L-glutamate <=> ADP + N-Acetyl-L-glutamate 5-phosphate (R02649, EC 2.7.2.8). Catalysed by acetylglutamate kinase: A6048_07095.
3. N-Acetyl-L-glutamate 5-phosphate => N-Acetyl-L-glutamate 5-semialdehyde. N-Acetyl-L-glutamate 5-semialdehyde + Orthophosphate + NADP+ <=> N-Acetyl-L-glutamate 5-phosphate + NADPH + H+ (R03443, EC 1.2.1.38). Catalysed by N-acetyl-gamma-glutamyl-phosphate reductase: A6048_07085.
4. N-Acetyl-L-glutamate 5-semialdehyde => N-Acetylornithine. N-Acetylornithine + 2-Oxoglutarate <=> N-Acetyl-L-glutamate 5-semialdehyde + L-Glutamate (R02283, EC 2.6.1.11). Catalysed by acetylornithine/N-succinyldiaminopimelate aminotransferase: A6048_07100.
5. N-Acetylornithine => L-Ornithine. N-Acetylornithine + L-Glutamate <=> L-Ornithine + N-Acetyl-L-glutamate (R02282, EC 2.3.1.35). Catalysed by glutamate N-acetyltransferase / amino-acid N-acetyltransferase: A6048_15660.

## Pentose phosphate pathway, non-oxidative phase, fructose-6P => ribose-5P (module M00007, complete in this genome)
1. D-Fructose 6-phosphate + D-Glyceraldehyde 3-phosphate <=> D-Erythrose 4-phosphate + D-Xylulose 5-phosphate (R01067, EC 2.2.1.1). Catalysed by transketolase: A6048_08500.
2. D-Erythrose 4-phosphate + D-Fructose 6-phosphate <=> Sedoheptulose 7-phosphate + D-Glyceraldehyde 3-phosphate. Sedoheptulose 7-phosphate + D-Glyceraldehyde 3-phosphate <=> D-Erythrose 4-phosphate + D-Fructose 6-phosphate (R08575, EC 2.2.1.2). Catalysed by transaldolase: A6048_08505.
3. Sedoheptulose 7-phosphate + D-Glyceraldehyde 3-phosphate <=> D-Ribose 5-phosphate + D-Xylulose 5-phosphate (R01641, EC 2.2.1.1). Catalysed by transketolase: A6048_08500.
4. D-Xylulose 5-phosphate <=> D-Ribulose 5-phosphate. D-Ribulose 5-phosphate <=> D-Xylulose 5-phosphate (R01529, EC 5.1.3.1). Catalysed by ribulose-phosphate 3-epimerase: A6048_08590.
5. D-Ribulose 5-phosphate <=> D-Ribose 5-phosphate. D-Ribose 5-phosphate <=> D-Ribulose 5-phosphate (R01056, EC 5.3.1.6). Catalysed by ribose 5-phosphate isomerase B: A6048_05450.

## Serine biosynthesis, glycerate-3P => serine (module M00020, complete in this genome)
1. 3-Phospho-D-glycerate <=> 3-Phosphonooxypyruvate. 3-Phospho-D-glycerate + NAD+ <=> 3-Phosphonooxypyruvate + NADH + H+ (R01513, EC 1.1.1.95). Catalysed by D-3-phosphoglycerate dehydrogenase / 2-oxoglutarate reductase: A6048_09630.
2. 3-Phosphonooxypyruvate <=> O-Phospho-L-serine. O-Phospho-L-serine + 2-Oxoglutarate <=> 3-Phosphonooxypyruvate + L-Glutamate (R04173, EC 2.6.1.52). Catalysed by phosphoserine aminotransferase: A6048_04035.
3. O-Phospho-L-serine => L-Serine. O-Phospho-L-serine + H2O <=> L-Serine + Orthophosphate (R00582, EC 3.1.3.3). Catalysed by phosphoserine phosphatase: A6048_05045.

## Citrate cycle, first carbon oxidation, oxaloacetate => 2-oxoglutarate (module M00010, complete in this genome)
1. Oxaloacetate + Acetyl-CoA => Citrate. Citrate + CoA <=> Acetyl-CoA + H2O + Oxaloacetate (R00351, EC 2.3.3.1). Catalysed by citrate synthase: gltA (A6048_04045).
2. Citrate => Isocitrate. Citrate <=> cis-Aconitate + H2O (R01325, EC 4.2.1.3). Catalysed by aconitate hydratase A / 2-methylisocitrate dehydratase: acnA (A6048_08365). Then: Isocitrate <=> cis-Aconitate + H2O (R01900, EC 4.2.1.3). Catalysed by aconitate hydratase A / 2-methylisocitrate dehydratase: acnA. Alternatively: Citrate <=> Isocitrate (R01324, EC 4.2.1.3). Catalysed by aconitate hydratase A / 2-methylisocitrate dehydratase: acnA.
3. Isocitrate => 2-Oxoglutarate. Isocitrate + NADP+ <=> Oxalosuccinate + NADPH + H+ (R01899, EC 1.1.1.42). Catalysed by isocitrate dehydrogenase: A6048_04360, A6048_10390. Then: Oxalosuccinate <=> 2-Oxoglutarate + CO2 (R00268, EC 1.1.1.42). Catalysed by isocitrate dehydrogenase: A6048_04360, A6048_10390. Alternatively: Isocitrate + NADP+ <=> 2-Oxoglutarate + CO2 + NADPH + H+ (R00267, EC 1.1.1.42). Catalysed by isocitrate dehydrogenase: A6048_04360, A6048_10390.

## Proline biosynthesis, glutamate => proline (module M00015, complete in this genome)
1. L-Glutamate => L-Glutamyl 5-phosphate. ATP + L-Glutamate <=> ADP + L-Glutamyl 5-phosphate (R00239, EC 2.7.2.11). Catalysed by glutamate 5-kinase: A6048_05610.
2. L-Glutamyl 5-phosphate => L-Glutamate 5-semialdehyde. L-Glutamate 5-semialdehyde + Orthophosphate + NADP+ <=> L-Glutamyl 5-phosphate + NADPH + H+ (R03313, EC 1.2.1.41). Catalysed by glutamate-5-semialdehyde dehydrogenase: A6048_05690.
3. L-Glutamate 5-semialdehyde => (S)-1-Pyrroline-5-carboxylate. L-Glutamate 5-semialdehyde <=> (S)-1-Pyrroline-5-carboxylate + H2O (R03314). Non-enzymatic.
4. (S)-1-Pyrroline-5-carboxylate => L-Proline. L-Proline + NADP+ <=> (S)-1-Pyrroline-5-carboxylate + NADPH + H+ (R01251, EC 1.5.1.2). Catalysed by pyrroline-5-carboxylate reductase: A6048_14285.

## Arginine biosynthesis, ornithine => arginine (module M00844, complete in this genome)
1. Carbamoyl phosphate + L-Ornithine => L-Citrulline. Carbamoyl phosphate + L-Ornithine <=> Orthophosphate + L-Citrulline (R01398, EC 2.1.3.3). Catalysed by ornithine carbamoyltransferase: A6048_07105.
2. L-Citrulline + L-Aspartate => N-(L-Arginino)succinate. ATP + L-Citrulline + L-Aspartate <=> AMP + Diphosphate + N-(L-Arginino)succinate (R01954, EC 6.3.4.5). Catalysed by argininosuccinate synthase: A6048_07115.
3. N-(L-Arginino)succinate => L-Arginine + Fumarate. N-(L-Arginino)succinate <=> Fumarate + L-Arginine (R01086, EC 4.3.2.1). Catalysed by argininosuccinate lyase: A6048_07120.

## Cysteine biosynthesis, serine => cysteine (module M00021, complete in this genome)
1. L-Serine => O-Acetyl-L-serine. L-Serine + Acetyl-CoA <=> O-Acetyl-L-serine + CoA (R00586, EC 2.3.1.30). Catalysed by serine O-acetyltransferase: A6048_01105, A6048_16245.
2. O-Acetyl-L-serine + Hydrogen sulfide => L-Cysteine. O-Acetyl-L-serine + Hydrogen sulfide <=> L-Cysteine + Acetate (R00897, EC 2.5.1.47). Catalysed by cysteine synthase: A6048_01110.

## Methionine biosynthesis, aspartate => homoserine => methionine (module M00017, partly present)
1. L-Aspartate => 4-Phospho-L-aspartate. Reaction R00480 (A6048_02015), as in step 1 of module M00016.
2. 4-Phospho-L-aspartate => L-Aspartate 4-semialdehyde. Reaction R02291 (A6048_02025), as in step 2 of module M00016.
3. L-Aspartate 4-semialdehyde => L-Homoserine. Reaction R01773 (A6048_09900), as in step 3 of module M00018. Alternatively: Reaction R01775 (A6048_09900), as in step 3 of module M00018.
4. L-Homoserine => O-Succinyl-L-homoserine. Succinyl-CoA + L-Homoserine <=> CoA + O-Succinyl-L-homoserine (R01777, EC 2.3.1.46). Catalysed by homoserine O-acetyltransferase/O-succinyltransferase: A6048_04350.
5. O-Succinyl-L-homoserine => L-Cystathionine. Reaction R03260. No gene is listed for this step.
6. From the product of step 3: L-Homoserine => O-Phospho-L-homoserine. Reaction R01771 (A6048_09890), as in step 4 of module M00018.
7. O-Phospho-L-homoserine => L-Cystathionine. Reaction R13363. No gene is listed for this step.
8. L-Cystathionine => L-Homocysteine. L-Cystathionine + H2O <=> L-Homocysteine + Ammonia + Pyruvate (R01286, EC 4.4.1.13). Catalysed by cysteine-S-conjugate beta-lyase: A6048_03915.
9. L-Homocysteine => L-Methionine. 5-Methyltetrahydrofolate + L-Homocysteine <=> Tetrahydrofolate + L-Methionine (R00946, EC 2.1.1.13). Catalysed by 5-methyltetrahydrofolate--homocysteine methyltransferase: A6048_08190. Alternatively: 5-Methyltetrahydropteroyltri-L-glutamate + L-Homocysteine <=> Tetrahydropteroyltri-L-glutamate + L-Methionine (R04405, EC 2.1.1.14). Catalysed by 5-methyltetrahydropteroyltriglutamate--homocysteine methyltransferase: A6048_10465, A6048_14510.

## Histidine biosynthesis, PRPP => histidine (module M00026, partly present)
1. 5-Phospho-alpha-D-ribose 1-diphosphate => 1-(5-Phospho-D-ribosyl)-ATP. 1-(5-Phospho-D-ribosyl)-ATP + Diphosphate <=> ATP + 5-Phospho-alpha-D-ribose 1-diphosphate (R01071, EC 2.4.2.17). Catalysed by ATP phosphoribosyltransferase: A6048_08165.
2. 1-(5-Phospho-D-ribosyl)-ATP => Phosphoribosyl-AMP. 1-(5-Phospho-D-ribosyl)-ATP + H2O <=> Phosphoribosyl-AMP + Diphosphate (R04035, EC 3.6.1.31). Catalysed by phosphoribosyl-ATP pyrophosphohydrolase: hisE (A6048_08170).
3. Phosphoribosyl-AMP => 5-(5-Phospho-D-ribosylaminoformimino)-1-(5-phosphoribosyl)-imidazole-4-carboxamide. Phosphoribosyl-AMP + H2O <=> 5-(5-Phospho-D-ribosylaminoformimino)-1-(5-phosphoribosyl)-imidazole-4-carboxamide (R04037, EC 3.5.4.19). Catalysed by phosphoribosyl-AMP cyclohydrolase: A6048_06855.
4. 5-(5-Phospho-D-ribosylaminoformimino)-1-(5-phosphoribosyl)-imidazole-4-carboxamide <=> N-(5'-Phospho-D-1'-ribulosylformimino)-5-amino-1-(5''-phospho-D-ribosyl)-4-imidazolecarboxamide (R04640, EC 5.3.1.16). Catalysed by phosphoribosyl isomerase A: A6048_06840.
5. N-(5'-Phospho-D-1'-ribulosylformimino)-5-amino-1-(5''-phospho-D-ribosyl)-4-imidazolecarboxamide => D-erythro-1-(Imidazol-4-yl)glycerol 3-phosphate. N-(5'-Phospho-D-1'-ribulosylformimino)-5-amino-1-(5''-phospho-D-ribosyl)-4-imidazolecarboxamide + L-Glutamine <=> D-erythro-1-(Imidazol-4-yl)glycerol 3-phosphate + 1-(5'-Phosphoribosyl)-5-amino-4-imidazolecarboxamide + L-Glutamate (R04558, EC 4.3.2.10). Catalysed by imidazole glycerol-phosphate synthase subunit HisF: A6048_06850; imidazole glycerol-phosphate synthase subunit HisH: A6048_06830.
6. D-erythro-1-(Imidazol-4-yl)glycerol 3-phosphate => 3-(Imidazol-4-yl)-2-oxopropyl phosphate. D-erythro-1-(Imidazol-4-yl)glycerol 3-phosphate <=> 3-(Imidazol-4-yl)-2-oxopropyl phosphate + H2O (R03457, EC 4.2.1.19). Catalysed by imidazoleglycerol-phosphate dehydratase: A6048_06820.
7. 3-(Imidazol-4-yl)-2-oxopropyl phosphate => L-Histidinol phosphate. L-Histidinol phosphate + 2-Oxoglutarate <=> 3-(Imidazol-4-yl)-2-oxopropyl phosphate + L-Glutamate (R03243, EC 2.6.1.9). Catalysed by histidinol-phosphate aminotransferase: A6048_01700, A6048_06010, A6048_06815.
8. L-Histidinol phosphate => L-Histidinol. Reaction R03013. No gene is listed for this step.
9. L-Histidinol => L-Histidinal. L-Histidinol + NAD+ <=> L-Histidinal + NADH + H+ (R03012, EC 1.1.1.23). Catalysed by histidinol dehydrogenase: A6048_06810.
10. L-Histidinal => L-Histidine. L-Histidinal + H2O + NAD+ <=> L-Histidine + NADH + H+ (R01163, EC 1.1.1.23). Catalysed by histidinol dehydrogenase: A6048_06810.

## Shikimate pathway, phosphoenolpyruvate + erythrose-4P => chorismate (module M00022, partly present)
1. Phosphoenolpyruvate + D-Erythrose 4-phosphate => 2-Dehydro-3-deoxy-D-arabino-heptonate 7-phosphate. Phosphoenolpyruvate + D-Erythrose 4-phosphate + H2O <=> 2-Dehydro-3-deoxy-D-arabino-heptonate 7-phosphate + Orthophosphate (R01826, EC 2.5.1.54). Catalysed by 3-deoxy-7-phosphoheptulonate synthase: A6048_06280, A6048_10650.
2. 2-Dehydro-3-deoxy-D-arabino-heptonate 7-phosphate => 3-Dehydroquinate. 2-Dehydro-3-deoxy-D-arabino-heptonate 7-phosphate <=> 3-Dehydroquinate + Orthophosphate (R03083, EC 4.2.3.4). Catalysed by 3-dehydroquinate synthase: A6048_08695.
3. 3-Dehydroquinate => 3-Dehydroshikimate. 3-Dehydroquinate <=> 3-Dehydroshikimate + H2O (R03084, EC 4.2.1.10). Catalysed by 3-dehydroquinate dehydratase I: A6048_16140.
4. 3-Dehydroshikimate => Shikimate. Reaction R02413. No gene is listed for this step.
5. Shikimate => Shikimate 3-phosphate. ATP + Shikimate <=> ADP + Shikimate 3-phosphate (R02412, EC 2.7.1.71). Catalysed by shikimate kinase: A6048_08700.
6. Shikimate 3-phosphate => 5-O-(1-Carboxyvinyl)-3-phosphoshikimate. Phosphoenolpyruvate + Shikimate 3-phosphate <=> Orthophosphate + 5-O-(1-Carboxyvinyl)-3-phosphoshikimate (R03460, EC 2.5.1.19). Catalysed by 3-phosphoshikimate 1-carboxyvinyltransferase: A6048_04720.
7. 5-O-(1-Carboxyvinyl)-3-phosphoshikimate => Chorismate. 5-O-(1-Carboxyvinyl)-3-phosphoshikimate <=> Chorismate + Orthophosphate (R01714, EC 4.2.3.5). Catalysed by chorismate synthase: A6048_08705.

## Tryptophan biosynthesis, chorismate => tryptophan (module M00023, partly present)
1. Chorismate => Anthranilate. Chorismate + Ammonia <=> Anthranilate + Pyruvate + H2O (R00985, EC 4.1.3.27). Catalysed by anthranilate synthase component I: A6048_06865. Alternatively: Chorismate + L-Glutamine <=> Anthranilate + Pyruvate + L-Glutamate (R00986, EC 4.1.3.27). Catalysed by anthranilate synthase component I: A6048_06865.
2. Anthranilate => N-(5-Phospho-D-ribosyl)anthranilate. N-(5-Phospho-D-ribosyl)anthranilate + Diphosphate <=> Anthranilate + 5-Phospho-alpha-D-ribose 1-diphosphate (R01073, EC 2.4.2.18). Catalysed by anthranilate phosphoribosyltransferase: A6048_06225.
3. N-(5-Phospho-D-ribosyl)anthranilate <=> 1-(2-Carboxyphenylamino)-1-deoxy-D-ribulose 5-phosphate (R03509, EC 5.3.1.24). Catalysed by phosphoribosyl isomerase A: A6048_06840.
4. 1-(2-Carboxyphenylamino)-1-deoxy-D-ribulose 5-phosphate => Indoleglycerol phosphate. 1-(2-Carboxyphenylamino)-1-deoxy-D-ribulose 5-phosphate <=> Indoleglycerol phosphate + CO2 + H2O (R03508, EC 4.1.1.48). Catalysed by indole-3-glycerol phosphate synthase: A6048_06875.
5. Indoleglycerol phosphate => L-Tryptophan. L-Serine + Indoleglycerol phosphate <=> L-Tryptophan + D-Glyceraldehyde 3-phosphate + H2O (R02722, EC 4.2.1.20). Catalysed by tryptophan synthase alpha chain: A6048_06885; tryptophan synthase beta chain: A6048_06880; tryptophan synthase beta chain: A6048_00120.

## Phenylalanine biosynthesis, chorismate => phenylpyruvate => phenylalanine (module M00024, partly present)
1. Chorismate <=> Prephenate (R01715, EC 5.4.99.5). Catalysed by chorismate mutase: A6048_12060.
2. Prephenate => Phenylpyruvate. Prephenate <=> Phenylpyruvate + H2O + CO2 (R01373, EC 4.2.1.51). Catalysed by prephenate dehydratase: A6048_01390.
3. Phenylpyruvate => L-Phenylalanine. L-Phenylalanine + 2-Oxoglutarate <=> Phenylpyruvate + L-Glutamate (R00694, EC 2.6.1.9). Catalysed by histidinol-phosphate aminotransferase: A6048_01700, A6048_06010, A6048_06815.

## Tyrosine biosynthesis, chorismate => HPP => tyrosine (module M00025, partly present)
1. Chorismate => Prephenate. Reaction R01715 (A6048_12060), as in step 1 of module M00024.
2. Prephenate => 3-(4-Hydroxyphenyl)pyruvate. Prephenate + NAD+ <=> 3-(4-Hydroxyphenyl)pyruvate + CO2 + NADH + H+ (R01728, EC 1.3.1.12). Catalysed by prephenate dehydrogenase: A6048_01775.
3. 3-(4-Hydroxyphenyl)pyruvate => L-Tyrosine. L-Tyrosine + 2-Oxoglutarate <=> 3-(4-Hydroxyphenyl)pyruvate + L-Glutamate (R00734, EC 2.6.1.9). Catalysed by histidinol-phosphate aminotransferase: A6048_01700, A6048_06010, A6048_06815.

## Isoleucine biosynthesis, pyruvate => 2-oxobutanoate (module M00535, partly present)
1. Pyruvate => (R)-2-Methylmalate. Reaction R07399. No gene is listed for this step.
2. (R)-2-Methylmalate => 2-Methylmaleate. (R)-2-Methylmalate <=> 2-Methylmaleate + H2O (R03896, EC 4.2.1.35). Catalysed by 3-isopropylmalate/(R)-2-methylmalate dehydratase large subunit: A6048_09555; 3-isopropylmalate/(R)-2-methylmalate dehydratase small subunit: A6048_09550.
3. 2-Methylmaleate => D-erythro-3-Methylmalate. 2-Methylmaleate + H2O <=> D-erythro-3-Methylmalate (R03898, EC 4.2.1.35). Catalysed by 3-isopropylmalate/(R)-2-methylmalate dehydratase large subunit: A6048_09555; 3-isopropylmalate/(R)-2-methylmalate dehydratase small subunit: A6048_09550.
4. D-erythro-3-Methylmalate => 2-Oxobutanoate. 2-Oxobutanoate + CO2 + NADH + H+ <=> D-erythro-3-Methylmalate + NAD+ (R00994, EC 1.1.1.85). Catalysed by 3-isopropylmalate dehydrogenase: A6048_09625.

## Formaldehyde assimilation, ribulose monophosphate pathway (module M00345, partly present)
1. D-Ribulose 5-phosphate + Formaldehyde <=> D-arabino-Hex-3-ulose 6-phosphate. Reaction R05338. No gene is listed for this step.
2. D-arabino-Hex-3-ulose 6-phosphate <=> D-Fructose 6-phosphate. Reaction R05339. No gene is listed for this step.
3. D-Fructose 6-phosphate <=> D-Fructose 1,6-bisphosphate. ATP + D-Fructose 6-phosphate <=> ADP + D-Fructose 1,6-bisphosphate (R00756, EC 2.7.1.11). Catalysed by ATP-dependent phosphofructokinase / diphosphate-dependent phosphofructokinase: A6048_09690.
4. D-Fructose 1,6-bisphosphate <=> D-Glyceraldehyde 3-phosphate. D-Fructose 1,6-bisphosphate <=> Glycerone phosphate + D-Glyceraldehyde 3-phosphate (R01068, EC 4.1.2.13). Catalysed by fructose-bisphosphate aldolase, class II: A6048_14965.

## Further reactions
- L-Threonine => 2-Oxobutanoate. L-Threonine <=> 2-Oxobutanoate + Ammonia (R00996, EC 4.3.1.19). Catalysed by threonine dehydratase: A6048_06485.
- L-Methionine => S-Adenosyl-L-methionine. Orthophosphate + Diphosphate + S-Adenosyl-L-methionine <=> ATP + L-Methionine + H2O (R00177, EC 2.5.1.6). Catalysed by S-adenosylmethionine synthetase: A6048_08620.
- S-Adenosyl-L-homocysteine => S-Ribosyl-L-homocysteine. S-Adenosyl-L-homocysteine + H2O <=> S-Ribosyl-L-homocysteine + Adenine (R00194, EC 3.2.2.9). Catalysed by adenosylhomocysteine nucleosidase: A6048_00720.
- L-Arogenate => L-Phenylalanine. L-Arogenate <=> L-Phenylalanine + H2O + CO2 (R00691, EC 4.2.1.51). Catalysed by prephenate dehydratase: A6048_01390.
- D-Ribose 5-phosphate => 5-Phospho-alpha-D-ribose 1-diphosphate. ATP + D-Ribose 5-phosphate <=> AMP + 5-Phospho-alpha-D-ribose 1-diphosphate (R01049, EC 2.7.6.1). Catalysed by ribose-phosphate pyrophosphokinase: A6048_11610.
- L-Aspartate 4-semialdehyde => L-2,4-Diaminobutanoate. L-Glutamate + L-Aspartate 4-semialdehyde <=> 2-Oxoglutarate + L-2,4-Diaminobutanoate (R06977, EC 2.6.1.76). Catalysed by diaminobutyrate-2-oxoglutarate transaminase: A6048_15725.
- Pyruvate => Oxaloacetate. ATP + Pyruvate + HCO3- <=> ADP + Orthophosphate + Oxaloacetate (R00344, EC 6.4.1.1). Catalysed by pyruvate carboxylase: A6048_05430.
- 3-Methyl-2-oxobutanoic acid => alpha-Isopropylmalate. alpha-Isopropylmalate + CoA <=> Acetyl-CoA + 3-Methyl-2-oxobutanoic acid + H2O (R01213, EC 2.3.3.13). Catalysed by 2-isopropylmalate synthase: A6048_01995.
- alpha-Isopropylmalate => (2R,3S)-3-Isopropylmalate. (2R,3S)-3-Isopropylmalate <=> alpha-Isopropylmalate (R10170, EC 4.2.1.33). Catalysed by 3-isopropylmalate/(R)-2-methylmalate dehydratase large subunit: A6048_09555; 3-isopropylmalate/(R)-2-methylmalate dehydratase small subunit: A6048_09550.
- (2R,3S)-3-Isopropylmalate => 4-Methyl-2-oxopentanoate. (2R,3S)-3-Isopropylmalate + NAD+ <=> 4-Methyl-2-oxopentanoate + CO2 + NADH + H+ (R10052, EC 1.1.1.85). Catalysed by 3-isopropylmalate dehydrogenase: A6048_09625.
- L-Aspartate => L-Asparagine. ATP + L-Aspartate + L-Glutamine + H2O <=> AMP + Diphosphate + L-Asparagine + L-Glutamate (R00578, EC 6.3.5.4). Catalysed by asparagine synthase (glutamine-hydrolysing): A6048_06170.
- L-Glutamate => L-Glutamine. ATP + L-Glutamate + Ammonia <=> ADP + Orthophosphate + L-Glutamine (R00253, EC 6.3.1.2). Catalysed by glutamine synthetase: A6048_00280, A6048_02185, A6048_06060, A6048_06095.
- L-Glutamine => L-Glutamate. 2 L-Glutamate + NADP+ <=> L-Glutamine + 2-Oxoglutarate + NADPH + H+ (R00114, EC 1.4.1.13). Catalysed by glutamate synthase (NADPH) large chain: A6048_01225; glutamate synthase (NADPH) small chain: gltD (A6048_01230).
- Glycine <=> L-Serine. 5,10-Methylenetetrahydrofolate + Glycine + H2O <=> Tetrahydrofolate + L-Serine (R00945, EC 2.1.2.1). Catalysed by glycine hydroxymethyltransferase: A6048_10615.
- L-Serine => Pyruvate. L-Serine <=> Pyruvate + Ammonia (R00220, EC 4.3.1.19). Catalysed by threonine dehydratase: A6048_06485.
- 2-Oxoglutarate <=> L-Glutamate. L-Alanine + 2-Oxoglutarate <=> Pyruvate + L-Glutamate (R00258, EC 2.6.1.2). Catalysed by alanine-synthesizing transaminase: A6048_15180, A6048_16790.
- (S)-1-Pyrroline-5-carboxylate => L-Proline. L-Proline + NAD+ <=> (S)-1-Pyrroline-5-carboxylate + NADH + H+ (R01248, EC 1.5.1.2). Catalysed by pyrroline-5-carboxylate reductase: A6048_14285.
- O-Phospho-L-serine => L-Cysteine. O-Phospho-L-serine + Hydrogen sulfide <=> L-Cysteine + Orthophosphate (R07274, EC 2.5.1.47). Catalysed by cysteine synthase: A6048_01110.
- L-Histidinol => L-Histidine. L-Histidinol + 2 NAD+ + H2O <=> L-Histidine + 2 NADH + 2 H+ (R01158, EC 1.1.1.23). Catalysed by histidinol dehydrogenase: A6048_06810.
- L-Leucine <=> 4-Methyl-2-oxopentanoate. L-Leucine + 2-Oxoglutarate <=> 4-Methyl-2-oxopentanoate + L-Glutamate (R01090, EC 2.6.1.42). Catalysed by branched-chain amino acid aminotransferase: A6048_06140.

## Modules complete in this genome
- Valine/isoleucine biosynthesis, pyruvate => valine / 2-oxobutanoate => isoleucine (M00019)
- Serine biosynthesis, glycerate-3P => serine (M00020)
- Cysteine biosynthesis, serine => cysteine (M00021)
- Ornithine biosynthesis, glutamate => ornithine (M00028)
- Ectoine biosynthesis, aspartate => ectoine (M00033)
- Citrate cycle, first carbon oxidation, oxaloacetate => 2-oxoglutarate (M00010)
- Glycolysis, core module involving three-carbon compounds (M00002)
- PRPP biosynthesis, ribose-5P => PRPP (M00005)
- Pentose phosphate pathway, non-oxidative phase, fructose-6P => ribose-5P (M00007)
- Proline biosynthesis, glutamate => proline (M00015)
- Lysine biosynthesis, succinyl-DAP pathway, aspartate => lysine (M00016)
- Threonine biosynthesis, aspartate => homoserine => threonine (M00018)
- Isoleucine biosynthesis, threonine => 2-oxobutanoate => isoleucine (M00570)
- Leucine biosynthesis, 2-oxoisovalerate => 2-oxoisocaproate (M00432)
- Arginine biosynthesis, ornithine => arginine (M00844)
